One subsystem of SRR9274610.asm1 (Gibbons-Lab/2021_microbiome_course_data), a genome-scale metabolic model of an organism or community that the file does not name: 3 reactions and 2 genes.
The model file names no subsystems; reactions are grouped by the subsystem or pathway that their identifiers have in BiGG, VMH, KEGG or MetaCyc, so a group may be only a fragment of its pathway.

1. Amidase, EC 3.5.1.4
   Acetamide + H2O -> Acetate + Ammonium  (cytosol)
   Genes: k141_125_36

2. Choline dehydrogenase, EC 1.1.1.1
   Choline + NAD+ -> Betaine aldehyde + H+ + NADH  (cytosol)
   Genes: k141_122_29

3. NH4OH dissociation
   H+ + Ammonium hydroxide <-> H2O + Ammonium  (cytosol)

Subsystem: Other Amino Acid Metabolism